Primary bile acid biosynthesis in Porphyromonas gingivalis AJW4
Subsystem of 1403336.3 (emmamglass/PATHGENN), a genome-scale metabolic model of Porphyromonas gingivalis AJW4. It holds 5 reactions and 1 gene.
The model file names no subsystems; reactions are grouped by the subsystem or pathway that their identifiers have in BiGG, VMH, KEGG or MetaCyc, so a group may be only a fragment of its pathway.
Identifiers like pcre:NCTC12858_01299 are KEGG genes, often of other species, which seem to stand in for this genome's matching genes.

reaction | equation | compartment | EC | gene rule | PMID
cholest-5-ene-3beta,7alpha,25-triol:NAD+ 3-oxidoreductase | 7alpha,25-Dihydroxycholesterol + NAD <=> 7alpha,25-Dihydroxy-4-cholesten-3-one + NADH + H+ | cytosol | 1.1.1.181 | pcre:NCTC12858_01299 | -
3beta-hydroxy-delta5-C27-steroid oxidoreductase | 7alpha-Hydroxycholesterol + NAD <=> 7alpha-Hydroxycholest-4-en-3-one + NADH + H+ | cytosol | 1.1.1.181 | pcre:NCTC12858_01299 | -
3beta,7alpha-dihydroxy-5-cholestenoate:NAD+ 3-oxidoreductase | 3beta,7alpha-Dihydroxy-5-cholestenoate + NAD <=> 7alpha-Hydroxy-3-oxo-4-cholestenoate + NADH + H+ | cytosol | 1.1.1.181 | pcre:NCTC12858_01299 | -
7alpha,27-dihydroxycholesterol:NAD+ 3-oxidoreductase | 7alpha,27-Dihydroxycholesterol + NAD <=> 7alpha,26-Dihydroxy-4-cholesten-3-one + NADH + H+ | cytosol | 1.1.1.181 | pcre:NCTC12858_01299 | -
(24S)-cholest-5-ene-3beta,7alpha,24-triol:NAD+ 3-oxidoreductase | (24S)-Cholest-5-ene-3beta,7alpha,24-triol + NAD <=> 7alpha,24-Dihydroxy-4-cholesten-3-one + NADH + H+ | cytosol | 1.1.1.181 | pcre:NCTC12858_01299 | -